One subsystem of Model Exported from COBRA Toolbox (hongzhonglu/yeast_GEM_multi_omics_analysis), a genome-scale metabolic model of Saccharomyces cerevisiae S288C: 10 reactions and 7 genes.

1. 4-amino-5-hydroxymethyl-2-methylpyrimidine synthetase
   5'-phosphoribosyl-5-aminoimidazole => 4-amino-5-hydroxymethyl-2-methylpyrimidine + glycolaldehyde + H+ + phosphate  (cytoplasm)
   Genes: THI5 [YFL058W]
   Note: model.S(601,2491) curated (PR #222)

2. hydroxymethylpyrimidine kinase (ATP)
   4-amino-5-hydroxymethyl-2-methylpyrimidine + ATP => 4-amino-2-methyl-5-phosphomethylpyrimidine + ADP + H+  (cytoplasm)
   Genes: THI20 [YOL055C] or THI21 [YPL258C] or THI22 [YPR121W]

3. phosphomethylpyrimidine kinase
   4-amino-2-methyl-5-phosphomethylpyrimidine + ATP => 4-amino-2-methyl-5-diphosphomethylpyrimidine + ADP  (cytoplasm)
   Genes: THI20 [YOL055C] or THI21 [YPL258C] or THI22 [YPR121W]

4. thiamine-phosphate diphosphorylase
   4-amino-2-methyl-5-diphosphomethylpyrimidine + 4-methyl-5-(2-phosphonooxyethyl)thiazole + H+ => diphosphate + TMP  (cytoplasm)
   Genes: THI6 [YPL214C]

5. thiamine-phosphate kinase
   ATP + TMP => ADP + TDP  (cytoplasm)

6. thiaminase
   H2O + thiamine => 4-amino-5-hydroxymethyl-2-methylpyrimidine + 5-(2-hydroxyethyl)-4-methylthiazole + H+  (cytoplasm)

7. thiazole phosphate synthesis (ribose 5-phosphate)
   H+ + L-cysteine + L-glycine + O-acetyl-L-homoserine + ribose-5-phosphate => 4-methyl-5-(2-phosphonooxyethyl)thiazole + acetate + ammonium + carbon dioxide + gamma-aminobutyrate + 3 H2O + pyruvate  (cytoplasm)

8. thiazole phosphate synthesis (xylulose 5-phosphate)
   D-xylulose 5-phosphate + H+ + L-cysteine + L-glycine + O-acetyl-L-homoserine => 4-methyl-5-(2-phosphonooxyethyl)thiazole + acetate + ammonium + carbon dioxide + gamma-aminobutyrate + 3 H2O + pyruvate  (cytoplasm)

9. L-cysteine:sulfur-acceptor sulfurtransferase
   (sulfur carrier)-H + L-cysteine <=> L-alanine + (sulfur carrier)-SH  (cytoplasm)
   Genes: NFS1 [YCL017C]
   Note: added after new annotation (PR #142)

10. farnesyl diphosphatase
   farnesyl diphosphate + H2O => diphosphate + farnesol  (cytoplasm)
   Genes: PHO8 [YDR481C]
   Note: New rxns from databases curation (PR #304)

Genes: THI20, THI21, THI22, THI6, THI5, NFS1, PHO8

Subsystem: Thiamine metabolism